Pentose phosphate pathway in Staphylococcus aureus subsp aureus CIG1267
Subsystem of AGORA2 Staphylococcus aureus subsp aureus CIG1267, a genome-scale metabolic model of Staphylococcus aureus subsp aureus CIG1267, version 2.01. It holds 20 reactions and 20 genes.

1. Deoxyribokinase (DRBK), EC 2.7.1.15
   ATP + 2-deoxy-D-ribose -> 2-deoxy-D-ribose 5-phosphate(2-) + ADP + H+  (cytosol)
   Genes: DH62_RS08075

2. 2-Deoxy-D-ribose-5-phosphate acetaldehyde-lyase (DRPAr), EC 4.1.2.4
   2-deoxy-D-ribose 5-phosphate(2-) <-> Acetaldehyde + Glyceraldehyde 3-phosphate  (cytosol)
   Genes: DH62_RS18845 or DH62_RS18850 or DH62_RS07440

3. Transaldolase (TALA), EC 2.2.1.2
   Glyceraldehyde 3-phosphate + Sedoheptulose 7-phosphate <-> D-Erythrose 4-phosphate + D-Fructose 6-phosphate  (cytosol)
   Genes: 931452.3.2371_41.peg

4. Sedoheptulose 1,7-bisphosphate D-glyceraldehyde-3-phosphate-lyase (FBA3), EC 4.1.2.13
   Sedoheptulose 1,7-bisphosphate <-> Dihydroxyacetone phosphate + D-Erythrose 4-phosphate  (cytosol)
   Genes: DH62_RS18780 or DH62_RS06145

5. Transketolase (TKT2), EC 2.2.1.1
   D-Erythrose 4-phosphate + D-xylulose 5-phosphate(2-) <-> D-Fructose 6-phosphate + Glyceraldehyde 3-phosphate  (cytosol)
   Genes: 931452.3.1853_42.peg

6. Transketolase (TKT1), EC 2.2.1.1
   alpha-D-Ribose 5-phosphate + D-xylulose 5-phosphate(2-) <-> Glyceraldehyde 3-phosphate + Sedoheptulose 7-phosphate  (cytosol)
   Genes: 931452.3.1853_42.peg

7. ATPSedoheptulose 7-phosphate 1-phosphotransferase (PFK_3), EC 2.7.1.11
   ATP + Sedoheptulose 7-phosphate -> ADP + H+ + Sedoheptulose 1,7-bisphosphate  (cytosol)
   Genes: DH62_RS15640

8. 2-Deoxy-D-Ribose 1-Phosphate 1, 5-Phosphomutase Ec:5.4.2.7 (r0570)
   2-Deoxy-D-ribose 1-phosphate <-> 2-deoxy-D-ribose 5-phosphate(2-)  (cytosol)
   Genes: DH62_RS07445

9. glucose 6-phosphate dehydrogenase (G6PDH2)
   D-Glucose 6-phosphate + NADP+ -> 6-phospho-D-glucono-1,5-lactone + H+ + NADPH  (cytosol)
   Genes: DH62_RS14615

10. 6-Phosphogluconolactonase (PGL), EC 3.1.1.31
   6-phospho-D-glucono-1,5-lactone + H2O -> 6-Phospho-D-gluconate + H+  (cytosol)
   Genes: 931452.3.2628_32.peg

11. Phosphogluconate Dehydrogenase (GND), EC 1.1.1.351, 1.1.1.44
   6-Phospho-D-gluconate + NADP+ -> CO2 + NADPH + D-ribulose 5-phosphate(2-)  (cytosol)
   Genes: 931452.3.2095_18.peg

12. Ribulose 5-Phosphate 3-Epimerase (RPE), EC 5.1.3.1
   D-ribulose 5-phosphate(2-) <-> D-xylulose 5-phosphate(2-)  (cytosol)
   Genes: DH62_RS12630

13. Ribose-5-Phosphate Isomerase (RPI), EC 5.3.1.6
   alpha-D-Ribose 5-phosphate <-> D-ribulose 5-phosphate(2-)  (cytosol)
   Genes: DH62_RS04750

14. gluconokinase (GNK), EC 2.7.1.12
   ATP + D-gluconate -> 6-Phospho-D-gluconate + ADP + H+  (cytosol)
   Genes: DH62_RS05635

15. Phosphopentomutase (PPM), EC 5.4.2.-, 5.4.2.2, 5.4.2.7
   alpha-D-Ribose 1-phosphate <-> alpha-D-Ribose 5-phosphate  (cytosol)
   Genes: DH62_RS07445

16. Phosphoribosylpyrophosphate Synthetase (PRPPS), EC 2.7.6.1
   ATP + alpha-D-Ribose 5-phosphate <-> AMP + H+ + 5-Phospho-alpha-D-ribose 1-diphosphate  (cytosol)
   Genes: DH62_RS16845

17. Ribokinase (RBK), EC 2.7.1.15
   ATP + D-ribose -> ADP + H+ + alpha-D-Ribose 5-phosphate  (cytosol)
   Genes: DH62_RS08075

18. D-Ribulokinase (RBK_D), EC 2.7.1.47
   ATP + D-ribulose -> ADP + H+ + D-ribulose 5-phosphate(2-)  (cytosol)
   Genes: DH62_RS09320

19. L-ribulokinase (L-ribulose) (RBK_L1), EC 2.7.1.16
   ATP + L-Ribulose -> ADP + H+ + L-Ribulose 5-phosphate  (cytosol)
   Genes: DH62_RS09320

20. Xylitol Dehydrogenase (D-Xyulose-Forming) (XYLTD_Dr), EC 1.1.1.9
   NAD+ + xylitol <-> H+ + NADH + D-xylulose  (cytosol)
   Genes: DH62_RS07980 or DH62_RS08005